A KEGG organism pathway
Organism: Candidatus Karelsulcia muelleri TETUND (Prokaryotes > Bacteria > Bacteroidota > Karelsulcia)
The steps and any description are KEGG's general ones. This genome's genes are matched to them by orthology.

Reaction sequence 1:
(1) Pyruvate + Thiamin diphosphate => 2-(alpha-Hydroxyethyl)thiamine diphosphate. Pyruvate + Thiamin diphosphate <=> 2-(alpha-Hydroxyethyl)thiamine diphosphate + CO2 (R00014, EC 1.2.4.1). Catalysed by pyruvate dehydrogenase E1 component subunit alpha: acoA (SMTETUND_270); pyruvate dehydrogenase E1 component subunit beta: acoB (SMTETUND_223).
(2) 2-(alpha-Hydroxyethyl)thiamine diphosphate + Enzyme N6-(lipoyl)lysine <=> [Dihydrolipoyllysine-residue acetyltransferase] S-acetyldihydrolipoyllysine + Thiamin diphosphate (R03270, EC 1.2.4.1). Catalysed by pyruvate dehydrogenase E1 component subunit alpha: acoA; pyruvate dehydrogenase E1 component subunit beta: acoB.
(3) [Dihydrolipoyllysine-residue acetyltransferase] S-acetyldihydrolipoyllysine => Acetyl-CoA + Enzyme N6-(dihydrolipoyl)lysine. Acetyl-CoA + Enzyme N6-(dihydrolipoyl)lysine <=> CoA + [Dihydrolipoyllysine-residue acetyltransferase] S-acetyldihydrolipoyllysine (R02569, EC 2.3.1.12). Catalysed by pyruvate dehydrogenase E2 component (dihydrolipoyllysine-residue acetyltransferase): pdhC (SMTETUND_271).
Alternative to steps 1-3: Pyruvate => Acetyl-CoA. Pyruvate + CoA + NAD+ <=> Acetyl-CoA + CO2 + NADH + H+ (R00209, EC 1.2.1.104). Catalysed by pyruvate dehydrogenase E1 component subunit alpha: acoA; pyruvate dehydrogenase E1 component subunit beta: acoB; dihydrolipoyl dehydrogenase: lpdA (SMTETUND_109), lpdA (SMTETUND_188); pyruvate dehydrogenase E2 component (dihydrolipoyllysine-residue acetyltransferase): pdhC.
(4) Enzyme N6-(dihydrolipoyl)lysine <=> Enzyme N6-(lipoyl)lysine. Enzyme N6-(dihydrolipoyl)lysine + NAD+ <=> Enzyme N6-(lipoyl)lysine + NADH + H+ (R07618, EC 1.8.1.4). Catalysed by dihydrolipoyl dehydrogenase: lpdA.

Reaction sequence 2:
(1) Octanoyl-[acp] => [Lipoyl-carrier protein E2]-N6-octanoyl-L-lysine. Octanoyl-[acp] + Lipoyl-carrier protein E2 <=> [Lipoyl-carrier protein E2]-N6-octanoyl-L-lysine + Acyl-carrier protein (R12427, EC 2.3.1.181). Catalysed by lipoyl(octanoyl) transferase: lipB (SMTETUND_001).
(2) [Lipoyl-carrier protein E2]-N6-octanoyl-L-lysine => Enzyme N6-(dihydrolipoyl)lysine. [Lipoyl-carrier protein E2]-N6-octanoyl-L-lysine + [Fe-S] cluster scaffold protein carrying a [4Fe-4S]2+ cluster + 2 S-Adenosyl-L-methionine + 2 Reduced [2Fe-2S] ferredoxin + 8 H+ <=> Enzyme N6-(dihydrolipoyl)lysine + [Fe-S] cluster scaffold protein + 2 Hydrogen sulfide + 4 Fe2+ + 2 L-Methionine + 2 5'-Deoxyadenosine + 2 Oxidized [2Fe-2S] ferredoxin (R12423, EC 2.8.1.8). Catalysed by lipoyl synthase: lipA (SMTETUND_159).
(3) From the substrate of step 1: Octanoyl-[acp] => [Glycine cleavage system H]-N6-octanoyl-L-lysine. Octanoyl-[acp] + Glycine cleavage system H <=> [Glycine cleavage system H]-N6-octanoyl-L-lysine + Acyl-carrier protein (R12428, EC 2.3.1.181). Catalysed by lipoyl(octanoyl) transferase: lipB.
(4) [Glycine cleavage system H]-N6-octanoyl-L-lysine => Dihydrolipoylprotein. [Glycine cleavage system H]-N6-octanoyl-L-lysine + [Fe-S] cluster scaffold protein carrying a [4Fe-4S]2+ cluster + 2 S-Adenosyl-L-methionine + 2 Reduced [2Fe-2S] ferredoxin + 8 H+ <=> Dihydrolipoylprotein + [Fe-S] cluster scaffold protein + 2 Hydrogen sulfide + 4 Fe2+ + 2 L-Methionine + 2 5'-Deoxyadenosine + 2 Oxidized [2Fe-2S] ferredoxin (R12424, EC 2.8.1.8). Catalysed by lipoyl synthase: lipA.

Further reactions:
Dihydrolipoylprotein <=> Lipoylprotein. Dihydrolipoylprotein + NAD+ <=> Lipoylprotein + NADH + H+ (R03815, EC 1.8.1.4). Catalysed by dihydrolipoyl dehydrogenase: lpdA.
2-Oxoglutarate + Thiamin diphosphate => 3-Carboxy-1-hydroxypropyl-ThPP. 2-Oxoglutarate + Thiamin diphosphate <=> 3-Carboxy-1-hydroxypropyl-ThPP + CO2 (R00621, EC 1.2.4.2). Catalysed by 2-oxoglutarate dehydrogenase E1 component: odhA (SMTETUND_193).
3-Carboxy-1-hydroxypropyl-ThPP + Enzyme N6-(lipoyl)lysine <=> [Dihydrolipoyllysine-residue succinyltransferase] S-succinyldihydrolipoyllysine + Thiamin diphosphate (R03316, EC 1.2.4.2). Catalysed by 2-oxoglutarate dehydrogenase E1 component: odhA.
[Dihydrolipoyllysine-residue succinyltransferase] S-glutaryldihydrolipoyllysine => Enzyme N6-(dihydrolipoyl)lysine + Glutaryl-CoA. Glutaryl-CoA + Enzyme N6-(dihydrolipoyl)lysine <=> CoA + [Dihydrolipoyllysine-residue succinyltransferase] S-glutaryldihydrolipoyllysine (R02571, EC 2.3.1.61). Catalysed by 2-oxoglutarate dehydrogenase E2 component (dihydrolipoamide succinyltransferase): sucB (SMTETUND_194).
[Dihydrolipoyllysine-residue succinyltransferase] S-succinyldihydrolipoyllysine => Succinyl-CoA + Enzyme N6-(dihydrolipoyl)lysine. Succinyl-CoA + Enzyme N6-(dihydrolipoyl)lysine <=> CoA + [Dihydrolipoyllysine-residue succinyltransferase] S-succinyldihydrolipoyllysine (R02570, EC 2.3.1.61). Catalysed by 2-oxoglutarate dehydrogenase E2 component (dihydrolipoamide succinyltransferase): sucB.

The pathway described above: Lipoic acid metabolism - Candidatus Karelsulcia muelleri TETUND
KEGG pathway smue00785
Class: Metabolism > Metabolism of cofactors and vitamins

Modules complete in this genome:
Pyruvate oxidation, pyruvate => acetyl-CoA (M00307)
Lipoic acid biosynthesis, plants and bacteria, octanoyl-ACP => dihydrolipoyl-E2/H (M00881)
